Pathway: Metabolic pathways - Anopheles gambiae (malaria mosquito) (part 5 of 9)
KEGG pathway aga01100
Organism: Anopheles gambiae (malaria mosquito) (Eukaryotes > Animals > Insects > Diptera)
Genes are placed on KEGG's reference pathway by orthology. The organism may not use every step.

[Inositol phosphate metabolism, PI=> PIP2 => Ins(1,4,5)P3 => Ins(1,3,4,5)P4 (module M00130, partly present)]
3) 1-Phosphatidyl-D-myo-inositol 4,5-bisphosphate <=> D-myo-Inositol 1,4,5-trisphosphate. 1-Phosphatidyl-D-myo-inositol 4,5-bisphosphate + H2O <=> D-myo-Inositol 1,4,5-trisphosphate + 1,2-Diacyl-sn-glycerol (R03435, EC 3.1.4.11). Catalysed by phosphatidylinositol phospholipase C, gamma-1: sl (1270776); phosphatidylinositol phospholipase C, beta: Plc21C (1280066), norpA (1281188); phosphatidylinositol phospholipase C, epsilon: 1273433.
4) D-myo-Inositol 1,4,5-trisphosphate <=> 1D-myo-Inositol 1,3,4,5-tetrakisphosphate. ATP + D-myo-Inositol 1,4,5-trisphosphate <=> ADP + 1D-myo-Inositol 1,3,4,5-tetrakisphosphate (R03433, EC 2.7.1.127). Catalysed by 1D-myo-inositol-triphosphate 3-kinase: 1269360, IP3K1 (1278965).

[Melatonin biosynthesis, animals, tryptophan => serotonin => melatonin (module M00037, partly present)]
1) L-Tryptophan <=> 5-Hydroxy-L-tryptophan. Tetrahydrobiopterin + L-Tryptophan + Oxygen <=> 5-Hydroxy-L-tryptophan + Dihydrobiopterin + H2O (R01814, EC 1.14.16.4). Catalysed by tryptophan 5-monooxygenase: Trhn (1276687).
2) 5-Hydroxy-L-tryptophan <=> Serotonin. 5-Hydroxy-L-tryptophan <=> Serotonin + CO2 (R02701, EC 4.1.1.28). Catalysed by aromatic-L-amino-acid/L-tryptophan decarboxylase: 1280045.
3) Serotonin <=> N-Acetylserotonin. Acetyl-CoA + Serotonin <=> CoA + N-Acetylserotonin (R02911, EC 2.3.1.87). Catalysed by arylalkylamine N-acetyltransferase: 1279562.
4) N-Acetylserotonin <=> Melatonin. Reaction R03130. No gene is listed for this step.

[Glycogen biosynthesis, glucose-1P => glycogen/starch (module M00854, partly present)]
1) D-Glucose 1-phosphate <=> UDP-glucose. Reaction R00289 (UGP), as in step 3 of module M00549.
2) UDP-glucose <=> Amylose. UDP-glucose + Amylose <=> UDP + Amylose (R00292, EC 2.4.1.11). Catalysed by glycogen synthase: GlyS (1273385).
3) From the substrate of step 1: D-Glucose 1-phosphate <=> ADP-glucose. Reaction R00948. No gene is listed for this step.
4) ADP-glucose <=> Amylose. Reaction R02421. No gene is listed for this step.
5) Amylose <=> Starch (R02110, EC 2.4.1.18). Catalysed by 1,4-alpha-glucan branching enzyme: AGBE (1272619).

[CMP-Neu5Ac/Neu5Gc biosynthesis, animals, UDP-GlcNAc => CMP-Neu5Ac => CMP-Neu5Gc (module M00955, partly present)]
1) UDP-N-acetyl-alpha-D-glucosamine <=> N-Acetyl-D-mannosamine. Reaction R00414. No gene is listed for this step.
2) N-Acetyl-D-mannosamine <=> N-Acetyl-D-mannosamine 6-phosphate. Reaction R02705. No gene is listed for this step.
3) N-Acetyl-D-mannosamine 6-phosphate <=> N-Acetylneuraminate 9-phosphate. N-Acetylneuraminate 9-phosphate + Orthophosphate <=> N-Acetyl-D-mannosamine 6-phosphate + Phosphoenolpyruvate + H2O (R04435, EC 2.5.1.56, 2.5.1.57). Catalysed by sialic acid synthase: NANS (133390932).
4) N-Acetylneuraminate 9-phosphate <=> N-Acetylneuraminate. N-Acetylneuraminate 9-phosphate + H2O <=> N-Acetylneuraminate + Orthophosphate (R01805, EC 3.1.3.29). Catalysed by N-acylneuraminate-9-phosphatase: 3291013.
5) N-Acetylneuraminate <=> CMP-N-acetylneuraminate. CTP + N-Acetylneuraminate <=> Diphosphate + CMP-N-acetylneuraminate (R01117, EC 2.7.7.43). Catalysed by N-acylneuraminate/3-deoxy-D-glycero-D-galacto-nononate cytidylyltransferase: Csas (1274672).
6) CMP-N-acetylneuraminate <=> CMP-N-glycoloylneuraminate. Reaction R01115. No gene is listed for this step.

[C19-Steroid hormone biosynthesis, pregnenolone => testosterone => dihydrotestosterone (module M00976, partly present)]
1) Pregnenolone <=> 17alpha-Hydroxypregnenolone. Reaction R03783. No gene is listed for this step.
2) 17alpha-Hydroxypregnenolone <=> Dehydroepiandrosterone. Reaction R08517. No gene is listed for this step.
3) Dehydroepiandrosterone <=> Androstenedione. Dehydroepiandrosterone + NAD+ <=> Androstenedione + NADH + H+ (R01837, EC 1.1.1.145, 5.3.3.1). Catalysed by 3beta-hydroxy-Delta5-steroid dehydrogenase / steroid Delta-isomerase: 1277239.
4) Androstenedione <=> Testosterone. Testosterone + NAD+ <=> Androstenedione + NADH + H+ (R01836, EC 1.1.1.239). Catalysed by 17beta-estradiol 17-dehydrogenase / 3alpha(17beta)-hydroxysteroid dehydrogenase (NAD+) / 3-oxoacyl-[acyl-carrier protein] reductase alpha subunit: 1279007.
5) Testosterone <=> Dihydrotestosterone. Dihydrotestosterone + NADP+ <=> Testosterone + NADPH + H+ (R02497, EC 1.3.1.22). Catalysed by 3-oxo-5-alpha-steroid 4-dehydrogenase 3 / polyprenol reductase: 1269733.

[Inositol phosphate metabolism, Ins(1,3,4)P3 => phytate (module M00132, partly present)]
1) 1D-myo-Inositol 1,3,4-trisphosphate <=> 1D-myo-Inositol 1,3,4,6-tetrakisphosphate. Reaction R03429. No gene is listed for this step.
2) 1D-myo-Inositol 1,3,4,6-tetrakisphosphate <=> 1D-myo-Inositol 1,3,4,5,6-pentakisphosphate. ATP + 1D-myo-Inositol 1,3,4,6-tetrakisphosphate <=> ADP + 1D-myo-Inositol 1,3,4,5,6-pentakisphosphate (R03478, EC 2.7.1.140). Catalysed by inositol-polyphosphate multikinase: 1280576, 1280577.
3) 1D-myo-Inositol 1,3,4,5,6-pentakisphosphate <=> Phytic acid. Phytic acid + ADP <=> 1D-myo-Inositol 1,3,4,5,6-pentakisphosphate + ATP (R05202, EC 2.7.1.158). Catalysed by inositol-pentakisphosphate 2-kinase: Ipk1 (1275549).

[Phosphatidylethanolamine (PE) biosynthesis, PA => PS => PE (module M00093, partly present)]
1) Phosphatidate <=> CDP-diacylglycerol. CTP + Phosphatidate <=> Diphosphate + CDP-diacylglycerol (R01799, EC 2.7.7.41). Catalysed by phosphatidate cytidylyltransferase: Cds (1269940).
2) CDP-diacylglycerol <=> Phosphatidylserine. Reaction R01800. No gene is listed for this step.
3) Phosphatidylserine <=> Phosphatidylethanolamine. Phosphatidylserine <=> Phosphatidylethanolamine + CO2 (R02055, EC 4.1.1.65). Catalysed by phosphatidylserine decarboxylase: Pisd (1281936).

[Further reactions]
(25R)-3alpha,7alpha,12alpha-Trihydroxy-5beta-cholestan-26-oyl-CoA <=> (25S)-3alpha,7alpha,12alpha-Trihydroxy-5beta-cholestan-26-oyl-CoA (R08734, EC 5.1.99.4). Catalysed by alpha-methylacyl-CoA racemase: Amacr (1277563).
(25R)-3alpha,7alpha-Dihydroxy-5beta-cholestanoyl-CoA <=> (25S)-3alpha,7alpha-Dihydroxy-5beta-cholestanoyl-CoA (R08739, EC 5.1.99.4). Catalysed by alpha-methylacyl-CoA racemase: Amacr.
4,4-Dimethyl-5alpha-cholesta-8,14,24-trien-3beta-ol <=> 14-Demethyllanosterol. 14-Demethyllanosterol + NADP+ <=> 4,4-Dimethyl-5alpha-cholesta-8,14,24-trien-3beta-ol + NADPH + H+ (R05639, EC 1.3.1.70). Catalysed by Delta14-sterol reductase (lamin-B receptor): LBR (1271476).
OPC8-CoA <=> trans-2-Enoyl-OPC8-CoA. OPC8-CoA + FAD <=> trans-2-Enoyl-OPC8-CoA + FADH2 (R07888, EC 1.3.3.6). Catalysed by acyl-CoA oxidase: 1270711, 1277932, Acox3, 1280851, 133393706.
OPC6-CoA <=> trans-2-Enoyl-OPC6-CoA. OPC6-CoA + FAD <=> trans-2-Enoyl-OPC6-CoA + FADH2 (R07892, EC 1.3.3.6). Catalysed by acyl-CoA oxidase: 1270711, 1277932, Acox3, 1280851, 133393706.
OPC4-CoA <=> trans-2-Enoyl-OPC4-CoA. OPC4-CoA + FAD <=> trans-2-Enoyl-OPC4-CoA + FADH2 (R07896, EC 1.3.3.6). Catalysed by acyl-CoA oxidase: 1270711, 1277932, Acox3, 1280851, 133393706.
4-Coumarate <=> p-Coumaroyl-CoA. ATP + 4-Coumarate + CoA <=> AMP + Diphosphate + p-Coumaroyl-CoA (R01616, EC 6.2.1.12). Catalysed by 4-coumarate--CoA ligase: 11176154, 1272108, 1273459, 1277297, 1277421, 1280115, 133392905, 3290850, 3291745, 5667416.
Pyruvate <=> Oxaloacetate. ATP + Pyruvate + HCO3- <=> ADP + Orthophosphate + Oxaloacetate (R00344, EC 6.4.1.1). Catalysed by pyruvate carboxylase: PCB (1278483).
Citrate <=> Acetyl-CoA. ATP + Citrate + CoA <=> ADP + Orthophosphate + Acetyl-CoA + Oxaloacetate (R00352, EC 2.3.3.8). Catalysed by ATP citrate (pro-S)-lyase: ATPCL (1279572).
2-Oxoglutarate <=> L-Glutamate. L-Glutamate + NADP+ + H2O <=> 2-Oxoglutarate + Ammonia + NADPH + H+ (R00248, EC 1.4.1.3). Catalysed by glutamate dehydrogenase (NAD(P)+): Gdh (1274510), bb8 (1275909).
D-Erythrose 4-phosphate + Glycerone phosphate <=> Sedoheptulose 1,7-bisphosphate. Sedoheptulose 1,7-bisphosphate <=> Glycerone phosphate + D-Erythrose 4-phosphate (R01829, EC 4.1.2.13). Catalysed by fructose-bisphosphate aldolase, class I: Ald1.
3-Methyl-2-oxobutanoic acid <=> L-Valine. L-Valine + 2-Oxoglutarate <=> 3-Methyl-2-oxobutanoic acid + L-Glutamate (R01214, EC 2.6.1.42). Catalysed by branched-chain amino acid aminotransferase: Bcat.
(S)-3-Methyl-2-oxopentanoic acid <=> L-Isoleucine. L-Isoleucine + 2-Oxoglutarate <=> (S)-3-Methyl-2-oxopentanoic acid + L-Glutamate (R02199, EC 2.6.1.42). Catalysed by branched-chain amino acid aminotransferase: Bcat.
Dolichyl phosphate D-mannose + [Protein]-L-serine <=> (Man)1 (Ser/Thr)1. Dolichyl phosphate D-mannose + [Protein]-L-serine <=> Dolichyl phosphate + G13027 (R07620, EC 2.4.1.109). Catalysed by dolichyl-phosphate-mannose-protein mannosyltransferase: twisted (1273287), rt (1278880).
(GalNAc)1 (GlcNAc)1 (Man)1 (Rib-ol)1 (P)2 (Ser/Thr)1 <=> (GalNAc)1 (GlcNAc)1 (Man)1 (Rib-ol)2 (P)3 (Ser/Thr)1. G13093 + CDP-ribitol <=> G13094 + CMP (R12295, EC 2.7.8.-). Catalysed by fukutin-related protein: 1275534.
(GalNAc)1 (GlcNAc)1 (Man)1 (Rib-ol)2 (Xyl)1 (P)3 (Ser/Thr)1 <=> (GalNAc)1 (GlcA)1 (GlcNAc)1 (Man)1 (Rib-ol)2 (Xyl)1 (P)3 (Ser/Thr)1. G13095 + UDP-D-glucuronate <=> G13096 + UDP (R12296, EC 2.4.1.-). Catalysed by beta-1,4-glucuronyltransferase 1: 133393232.
D-Glycerate <=> 2-Phospho-D-glycerate. D-Glycerate + ATP <=> 2-Phospho-D-glycerate + ADP (R08572, EC 2.7.1.165). Catalysed by glycerate 2-kinase: 5668216.
L-Glutamate <=> L-Glutamyl-tRNA(Glu). tRNA(Glu) + L-Glutamate + ATP <=> L-Glutamyl-tRNA(Glu) + Diphosphate + AMP (R05578, EC 6.1.1.17). Catalysed by glutamyl-tRNA synthetase: GluRS-m (1273396); bifunctional glutamyl/prolyl-tRNA synthetase: GluProRS (1273018).
Malonyl-[acp] methyl ester <=> 3-Ketoglutaryl-[acp] methyl ester. Malonyl-[acp] methyl ester + Malonyl-[acyl-carrier protein] <=> 3-Ketoglutaryl-[acp] methyl ester + CO2 + Acyl-carrier protein (R10115, EC 2.3.1.179). Catalysed by 3-oxoacyl-[acyl-carrier-protein] synthase II: 1273152.
Glutaryl-[acp] methyl ester <=> 3-Ketopimeloyl-[acp] methyl ester. Glutaryl-[acp] methyl ester + Malonyl-[acyl-carrier protein] <=> 3-Ketopimeloyl-[acp] methyl ester + CO2 + Acyl-carrier protein (R10119, EC 2.3.1.179). Catalysed by 3-oxoacyl-[acyl-carrier-protein] synthase II: 1273152.
Uridine <=> alpha-D-Ribose 1-phosphate. Uridine + Orthophosphate <=> Uracil + alpha-D-Ribose 1-phosphate (R01876, EC 2.4.2.3). Catalysed by uridine phosphorylase: 1272077.
FMN <=> FAD. ATP + FMN <=> Diphosphate + FAD (R00161, EC 2.7.7.2). Catalysed by FAD synthetase: 1273225.
5-Methoxy-2-methyl-3-(all-trans-polyprenyl)benzene-1,4-diol <=> 3-Demethylubiquinol. 5-Methoxy-2-methyl-3-(all-trans-polyprenyl)benzene-1,4-diol + Reduced acceptor + Oxygen <=> 3-Demethylubiquinol + Acceptor + H2O (R12067, EC 1.14.99.60). Catalysed by 3-demethoxyubiquinol 3-hydroxylase: Coq7 (1272149), 1277156.
L-Cystathionine <=> L-Homocysteine. L-Cystathionine + H2O <=> L-Homocysteine + Ammonia + Pyruvate (R01286, EC 4.4.1.13). Catalysed by kynurenine---oxoglutarate transaminase / cysteine-S-conjugate beta-lyase / glutamine---phenylpyruvate transaminase: Kyat (1270771).
5-Carboxy-2-pentenoyl-CoA <=> (3S)-3-Hydroxyadipyl-CoA. 5-Carboxy-2-pentenoyl-CoA + H2O <=> (3S)-3-Hydroxyadipyl-CoA (R06942, EC 4.2.1.17). Catalysed by enoyl-CoA hydratase: Echs1; enoyl-CoA hydratase / long-chain 3-hydroxyacyl-CoA dehydrogenase: Mtpalpha.
D-Fructose 6-phosphate <=> D-Mannose 6-phosphate. D-Mannose 6-phosphate <=> D-Fructose 6-phosphate (R00772, EC 5.3.1.8). Catalysed by mannose-6-phosphate isomerase: Mpi (1272223).
Oxaloacetate <=> L-Aspartate. L-Aspartate + 2-Oxoglutarate <=> Oxaloacetate + L-Glutamate (R00355, EC 2.6.1.1). Catalysed by aspartate aminotransferase, cytoplasmic: Got1; aspartate aminotransferase, mitochondrial: Got2.
Pyruvate <=> L-Alanine. L-Alanine + 2-Oxoglutarate <=> Pyruvate + L-Glutamate (R00258, EC 2.6.1.2). Catalysed by alanine transaminase: 1277418.
7,8-Dihydroneopterin 3'-triphosphate <=> 6-Carboxy-5,6,7,8-tetrahydropterin. 7,8-Dihydroneopterin 3'-triphosphate + H2O <=> 6-Carboxy-5,6,7,8-tetrahydropterin + Acetaldehyde + Triphosphate (R09959, EC 4.1.2.50). Catalysed by 6-pyruvoyltetrahydropterin/6-carboxytetrahydropterin synthase: purple.
Acetate <=> Acetyl-CoA. ATP + Acetate + CoA <=> AMP + Diphosphate + Acetyl-CoA (R00235, EC 6.2.1.1). Catalysed by acetyl-CoA synthetase: AcCoAS (1277153).
L-Gulonate <=> L-Gulono-1,4-lactone. L-Gulono-1,4-lactone + H2O <=> L-Gulonate (R02933, EC 3.1.1.17). Catalysed by gluconolactonase: 1278168, 1278169, 1281671.
2-Oxo-3-hydroxy-4-phosphobutanoate <=> O-Phospho-4-hydroxy-L-threonine. O-Phospho-4-hydroxy-L-threonine + 2-Oxoglutarate <=> 2-Oxo-3-hydroxy-4-phosphobutanoate + L-Glutamate (R05085, EC 2.6.1.52). Catalysed by phosphoserine aminotransferase: 1275935.
Pyridoxine phosphate <=> Pyridoxal phosphate. Pyridoxine phosphate + Oxygen <=> Hydrogen peroxide + Pyridoxal phosphate (R00278, EC 1.4.3.5). Catalysed by pyridoxamine 5'-phosphate oxidase: 1269333.
Thiamin monophosphate <=> Thiamine. Thiamin monophosphate + H2O <=> Thiamine + Orthophosphate (R02135, EC 3.1.3.1, 3.1.3.2). Catalysed by alkaline phosphatase: 1268988, 1269868, 1270630, Alp4, 1277011, 1281493, 133393075, 3291269, 5667803, 5667804; low molecular weight phosphotyrosine protein phosphatase: 1270878, Argp (1280230).
Thiamine <=> Thiamin diphosphate. ATP + Thiamine <=> AMP + Thiamin diphosphate (R00619, EC 2.7.6.2). Catalysed by thiamine pyrophosphokinase: 1272995.
L-Tryptophan <=> Tryptamine. L-Tryptophan <=> Tryptamine + CO2 (R00685, EC 4.1.1.105, 4.1.1.28). Catalysed by aromatic-L-amino-acid/L-tryptophan decarboxylase: 1280045.
17alpha-Hydroxypregnenolone <=> 17alpha-Hydroxyprogesterone. 17alpha-Hydroxypregnenolone + NAD+ <=> 17alpha-Hydroxyprogesterone + NADH + H+ (R03327, EC 1.1.1.145, 5.3.3.1). Catalysed by 3beta-hydroxy-Delta5-steroid dehydrogenase / steroid Delta-isomerase: 1277239.
Pregnenolone <=> Progesterone. Pregnenolone + NAD+ <=> Progesterone + NADH + H+ (R02216, EC 1.1.1.145, 5.3.3.1). Catalysed by 3beta-hydroxy-Delta5-steroid dehydrogenase / steroid Delta-isomerase: 1277239.
[Protein]-L-serine + UDP-N-acetyl-D-galactosamine <=> Tn antigen. UDP-N-acetyl-D-galactosamine + [Protein]-L-serine <=> UDP + Tn antigen (R05907, EC 2.4.1.41). Catalysed by polypeptide N-acetylgalactosaminyltransferase: Pgant1 (1270158), Pgant7 (1272432), 1272676, Pgant35A (1274571), Pgant5 (1275461), Pgant3 (1277750), 1280301, 1280687, 133393419, 133393420, 133393421, 133393422, 133393423, 3290259, 3291538, 4577229, 4577670, Pgant2 (5668146).
Tn antigen <=> Thomsen-Friedenreich antigen. UDP-D-galactose + Tn antigen <=> UDP + Thomsen-Friedenreich antigen (R05908, EC 2.4.1.122). Catalysed by glycoprotein-N-acetylgalactosamine 3-beta-galactosyltransferase: 1279400, 1280422.
L-Threonine <=> 2-Oxobutanoate. L-Threonine <=> 2-Oxobutanoate + Ammonia (R00996, EC 4.3.1.19). Catalysed by threonine dehydratase: 1274233.
L-Cystathionine <=> L-Cysteine. L-Cystathionine + H2O <=> L-Cysteine + Ammonia + 2-Oxobutanoate (R01001, EC 4.4.1.1). Catalysed by cystathionine gamma-lyase: Cth (1270758).
L-Tyrosine <=> Tyramine. L-Tyrosine <=> Tyramine + CO2 (R00736, EC 4.1.1.28). Catalysed by aromatic-L-amino-acid/L-tryptophan decarboxylase: 1280045.
(2R)-3-Sulfolactate <=> 3-Sulfopyruvate. (2R)-3-Sulfolactate + NAD+ <=> 3-Sulfopyruvate + NADH + H+ (R07136, EC 1.1.1.37). Catalysed by malate dehydrogenase: Mdh1; malate dehydrogenase: Mdh2.
N-Acetylornithine <=> L-Ornithine. N-Acetylornithine + H2O <=> Acetate + L-Ornithine (R00669, EC 3.5.1.14). Catalysed by aminoacylase: 1272425.
L-Aspartate <=> beta-Alanine. L-Aspartate <=> beta-Alanine + CO2 (R00489, EC 4.1.1.11, 4.1.1.15). Catalysed by glutamate decarboxylase: Gad1; sulfinoalanine decarboxylase / aspartate 1-decarboxylase: 1273535, black (1279870).
Acetoacetate <=> (R)-3-Hydroxybutanoate. (R)-3-Hydroxybutanoate + NAD+ <=> Acetoacetate + NADH + H+ (R01361, EC 1.1.1.30). Catalysed by 3-hydroxybutyrate dehydrogenase: 1274596.
L-Serine <=> Pyruvate. L-Serine <=> Pyruvate + Ammonia (R00220, EC 4.3.1.19). Catalysed by threonine dehydratase: 1274233.
Spermine <=> 3-Aminopropanal. Spermine + Oxygen + H2O <=> Spermidine + 3-Aminopropanal + Hydrogen peroxide (R09076, EC 1.5.3.16). Catalysed by spermine oxidase: 1270090, 1273350, 4576194, 4576202, 5666919.
3-Aminopropanal <=> beta-Alanine. 3-Aminopropanal + NAD+ + H2O <=> beta-Alanine + NADH + H+ (R00904, EC 1.2.1.3, 1.2.1.5). Catalysed by aldehyde dehydrogenase (NAD+): 1274242, Aldh, 1279360; aldehyde dehydrogenase (NAD(P)+): Aldh-III (1274802); aldehyde dehydrogenase family 7 member A1: Aldh7A1.
N-Acetyl-alpha-D-galactosamine 1-phosphate <=> UDP-N-acetyl-D-galactosamine. UTP + N-Acetyl-alpha-D-galactosamine 1-phosphate <=> Diphosphate + UDP-N-acetyl-D-galactosamine (R10183, EC 2.7.7.83). Catalysed by UDP-N-acetylglucosamine/UDP-N-acetylgalactosamine diphosphorylase: mmy.
(S)-Malate <=> Pyruvate + CO2. (S)-Malate + NADP+ <=> Pyruvate + CO2 + NADPH + H+ (R00216, EC 1.1.1.40). Catalysed by malate dehydrogenase (oxaloacetate-decarboxylating)(NADP+): 1272080, Men-b (1273984).
Sulfate <=> Adenylyl sulfate. ATP + Sulfate <=> Diphosphate + Adenylyl sulfate (R00529, EC 2.7.7.4). Catalysed by 3'-phosphoadenosine 5'-phosphosulfate synthase: Papss (1281917).
Adenylyl sulfate <=> 3'-Phosphoadenylyl sulfate. ATP + Adenylyl sulfate <=> ADP + 3'-Phosphoadenylyl sulfate (R00509, EC 2.7.1.25). Catalysed by 3'-phosphoadenosine 5'-phosphosulfate synthase: Papss.
2,5-Dioxopentanoate <=> 2-Oxoglutarate. 2,5-Dioxopentanoate + NADP+ + H2O <=> 2-Oxoglutarate + NADPH + H+ (R00264, EC 1.2.1.3). Catalysed by aldehyde dehydrogenase (NAD+): 1274242, Aldh, 1279360.
Phenylpyruvate <=> L-Phenylalanine. L-Phenylalanine + 2-Oxoglutarate <=> Phenylpyruvate + L-Glutamate (R00694, EC 2.6.1.1, 2.6.1.5). Catalysed by tyrosine aminotransferase: Tat; aspartate aminotransferase, cytoplasmic: Got1; aspartate aminotransferase, mitochondrial: Got2.
L-Glutamate 5-semialdehyde <=> L-Glutamate. L-Glutamate 5-semialdehyde + NADP+ + H2O <=> L-Glutamate + NADPH + H+ (R13148, EC 1.2.1.88). Catalysed by 1-pyrroline-5-carboxylate dehydrogenase: P5CDh1 (1274512).
Sarcosine <=> Glycine. Sarcosine + Tetrahydrofolate + Electron-transferring flavoprotein <=> Glycine + 5,10-Methylenetetrahydrofolate + Reduced electron-transferring flavoprotein (R00611, EC 1.5.8.3). Catalysed by sarcosine dehydrogenase: Sardh (1269983).
D-Mannose 6-phosphate <=> 3-Deoxy-D-glycero-D-galacto-non-2-ulopyranosonate 9-phosphate. Phosphoenolpyruvate + D-Mannose 6-phosphate + H2O <=> 3-Deoxy-D-glycero-D-galacto-non-2-ulopyranosonate 9-phosphate + Orthophosphate (R11439, EC 2.5.1.132). Catalysed by sialic acid synthase: NANS.
3-Deoxy-D-glycero-D-galacto-non-2-ulopyranosonate <=> CMP-3-deoxy-D-glycero-D-galacto-non-2-ulopyranosonate. CTP + 3-Deoxy-D-glycero-D-galacto-non-2-ulopyranosonate <=> Diphosphate + CMP-3-deoxy-D-glycero-D-galacto-non-2-ulopyranosonate (R11441, EC 2.7.7.92). Catalysed by N-acylneuraminate/3-deoxy-D-glycero-D-galacto-nononate cytidylyltransferase: Csas.
UDP-glucuronate <=> UDP-D-xylose. UDP-glucuronate <=> UDP-D-xylose + CO2 (R01384, EC 4.1.1.35). Catalysed by UDP-glucuronate decarboxylase: Uxs (1274113).
myo-Inositol <=> D-Glucuronate. myo-Inositol + Oxygen <=> D-Glucuronate + H2O (R01184, EC 1.13.99.1). Catalysed by inositol oxygenase: 1274300.
N-Acetyl-D-glucosamine <=> N-Acetyl-D-glucosamine 6-phosphate. ATP + N-Acetyl-D-glucosamine <=> ADP + N-Acetyl-D-glucosamine 6-phosphate (R01201, EC 2.7.1.59). Catalysed by N-acetylglucosamine kinase: 1272020.
N-Acylsphingosine <=> Glucosylceramide. UDP-glucose + N-Acylsphingosine <=> UDP + Glucosylceramide (R01497, EC 2.4.1.80). Catalysed by ceramide glucosyltransferase: GlcT (1280305).
Betaine aldehyde <=> Betaine. Betaine aldehyde + NAD+ + H2O <=> Betaine + NADH + 2 H+ (R02565, EC 1.2.1.8). Catalysed by aldehyde dehydrogenase family 7 member A1: Aldh7A1.
Betaine aldehyde <=> Betaine. Betaine aldehyde + NADP+ + H2O <=> Betaine + NADPH + 2 H+ (R02566, EC 1.2.1.8). Catalysed by aldehyde dehydrogenase family 7 member A1: Aldh7A1.
Lactosylceramide <=> Globotriaosylceramide. UDP-D-galactose + Lactosylceramide <=> UDP + Globotriaosylceramide (R05960, EC 2.4.1.228). Catalysed by lactosylceramide 4-alpha-galactosyltransferase: 1277725, 3291688, 3291689.
Hexadecanoic acid <=> Palmitoyl-CoA. ATP + Hexadecanoic acid + CoA <=> AMP + Palmitoyl-CoA + Diphosphate (R01280, EC 6.2.1.3). Catalysed by long-chain-fatty-acid---CoA ligase: Acsl (1274286), 1281025; long-chain-fatty-acid---CoA ligase: bgm (1275450).
Ubiquinone + NADH + H+ => Ubiquinol + NAD+. Ubiquinone + NADH + H+ + 4 H+ <=> Ubiquinol + NAD+ + 4 H+ (R11945, EC 7.1.1.2). Catalysed by NADH-ubiquinone oxidoreductase chain 1: ND1 (85940932); NADH-ubiquinone oxidoreductase chain 2: ND2 (85940915); NADH-ubiquinone oxidoreductase chain 3: ND3 (85940922); NADH-ubiquinone oxidoreductase chain 4: ND4 (85940929); NADH-ubiquinone oxidoreductase chain 4L: ND4L (85940908); NADH-ubiquinone oxidoreductase chain 5: ND5 (85940928); NADH-ubiquinone oxidoreductase chain 6: ND6 (85940931); NADH dehydrogenase (ubiquinone) Fe-S protein 1: ND-75 (1281520); NADH dehydrogenase (ubiquinone) Fe-S protein 2: 1270187, 1272388; NADH dehydrogenase (ubiquinone) Fe-S protein 3: ND-30 (1277067); NADH dehydrogenase (ubiquinone) Fe-S protein 7: ND-20 (1272093), 1273905; NADH dehydrogenase (ubiquinone) Fe-S protein 8: ND-23 (1281463); NADH dehydrogenase (ubiquinone) flavoprotein 1: ND-51 (1279464); NADH dehydrogenase (ubiquinone) flavoprotein 2: ND-24 (1269384).
Ubiquinone + Succinate <=> Ubiquinol + Fumarate (R13223, EC 1.3.5.1). Catalysed by succinate dehydrogenase (ubiquinone) flavoprotein subunit: SdhA; succinate dehydrogenase (ubiquinone) iron-sulfur subunit: SdhB.
D-Ribose 5-phosphate <=> 5-Phospho-alpha-D-ribose 1-diphosphate. ATP + D-Ribose 5-phosphate <=> AMP + 5-Phospho-alpha-D-ribose 1-diphosphate (R01049, EC 2.7.6.1). Catalysed by ribose-phosphate pyrophosphokinase: Prps (1275069).
(Glc)3 (GlcNAc)2 (Man)9 (PP-Dol)1 + Protein asparagine <=> Dolichyl diphosphate + (Glc)3 (GlcNAc)2 (Man)9 (Asn)1. Protein asparagine + G00008 <=> Dolichyl diphosphate + G00009 (R05976, EC 2.4.99.18). Catalysed by dolichyl-diphosphooligosaccharide---protein glycosyltransferase subunit 4: 1276434; dolichyl-diphosphooligosaccharide---protein glycosyltransferase: Stt3A (1271811), Stt3B (1273566); dolichyl-diphosphooligosaccharide---protein glycosyltransferase subunit 1 (ribophorin I): 1279594; dolichyl-diphosphooligosaccharide---protein glycosyltransferase subunit 2 (ribophorin II): OstDelta (1269588); dolichyl-diphosphooligosaccharide---protein glycosyltransferase subunit DAD1/OST2: Dad1 (1277437); dolichyl-diphosphooligosaccharide---protein glycosyltransferase subunit DDOST/WBP1: Ost48 (1276995).
ADP + Orthophosphate <=> ATP + H2O. ATP + H2O <=> ADP + Orthophosphate (R00086, EC 3.6.1.15). Catalysed by nucleoside-triphosphatase: 1276588.
Malonyl-[acyl-carrier protein] + Hexadecanoyl-[acp] <=> 3-Oxostearoyl-[acp]. Hexadecanoyl-[acp] + Malonyl-[acyl-carrier protein] <=> 3-Oxostearoyl-[acp] + Acyl-carrier protein + CO2 (R07762, EC 2.3.1.179, 2.3.1.199). Catalysed by 3-oxoacyl-[acyl-carrier-protein] synthase II: 1273152; elongation of very long chain fatty acids protein 6: Baldspot (4576681).
Tetradecanoyl-[acp] <=> Tetradecanoic acid. Tetradecanoyl-[acp] + H2O <=> Acyl-carrier protein + Tetradecanoic acid (R08159, EC 3.1.2.14). Catalysed by fatty acid synthase, animal type: FASN1, FASN3.
Hexadecanoyl-[acp] <=> Hexadecanoic acid. Hexadecanoyl-[acp] + H2O <=> Acyl-carrier protein + Hexadecanoic acid (R01706, EC 2.3.1.85). Catalysed by fatty acid synthase, animal type: FASN1, FASN3.
Hexadecanoic acid <=> Palmitoyl-CoA. Palmitoyl-CoA + H2O <=> CoA + Hexadecanoic acid (R01274, EC 3.1.2.22). Catalysed by palmitoyl-protein thioesterase: Ppt1 (1272860), Ppt2 (1279081).
Palmitoyl-CoA + Retinol <=> CoA + Retinyl palmitate (R02367, EC 2.3.1.76). Catalysed by diacylglycerol O-acyltransferase 1: mdy.
Retinol <=> Retinal. Retinol + NAD+ <=> Retinal + NADH + H+ (R02124, EC 1.1.1.1, 1.1.1.105). Catalysed by S-(hydroxymethyl)glutathione dehydrogenase / alcohol dehydrogenase: Fdh (1275240); all-trans-retinol dehydrogenase (NAD+): Ldsdh1 (1271983), 1273476, 1277830, 1279655.
Links Retinol and Retinyl ester. Acyl-CoA + Retinol <=> CoA + Retinyl ester (R02366, EC 2.3.1.76). Catalysed by diacylglycerol O-acyltransferase 1: mdy.
11-cis-Retinol <=> 11-cis-Retinyl palmitate. Palmitoyl-CoA + 11-cis-Retinol <=> CoA + 11-cis-Retinyl palmitate (R08381, EC 2.3.1.76). Catalysed by diacylglycerol O-acyltransferase 1: mdy.
Retinol <=> Retinal. Retinol + NADP+ <=> Retinal + NADPH + H+ (R08379, EC 1.1.1.300). Catalysed by dehydrogenase/reductase SDR family member 4: Dhrs4 (1269748); retinol dehydrogenase 12: 1269657, 1277128; retinol dehydrogenase 13: 1276653.
CoA <=> Acyl-carrier protein. CoA + Apo-[acyl-carrier protein] <=> Adenosine 3',5'-bisphosphate + Acyl-carrier protein (R01625, EC 2.7.8.-). Catalysed by 4'-phosphopantetheinyl transferase: 5667103.
Malonyl-CoA <=> Very-long-chain 3-oxoacyl-CoA. Very-long-chain acyl-CoA + Malonyl-CoA <=> Very-long-chain 3-oxoacyl-CoA + CO2 + CoA (R10825, EC 2.3.1.199). Catalysed by elongation of very long chain fatty acids protein 6: Baldspot; elongation of very long chain fatty acids protein 1: 1276196; elongation of very long chain fatty acids protein 4: 11176055, 1272497, bond (1275642), 4576310; elongation of very long chain fatty acids protein 7: Elovl7 (1274264), 1274518, sit (1275641), 1280804, 1280838, 1282068, 4576309.
Acetoacetyl-CoA <=> Acetoacetate. Succinyl-CoA + Acetoacetate <=> Succinate + Acetoacetyl-CoA (R00410, EC 2.8.3.5). Catalysed by 3-oxoacid CoA-transferase: SCOT (1276768).
Cholesterol <=> 7-Dehydrocholesterol. Cholesterol + Oxygen + NADH + H+ <=> 7-Dehydrocholesterol + NAD+ + 2 H2O (R11007, EC 1.14.19.21). Catalysed by cholesterol 7-desaturase: nvd (1270530).
Cholesterol <=> 7-Dehydrocholesterol. Cholesterol + Oxygen + NADPH + H+ <=> 7-Dehydrocholesterol + NADP+ + 2 H2O (R11008, EC 1.14.19.21). Catalysed by cholesterol 7-desaturase: nvd.
Carnosine <=> beta-Alanyl-N(pi)-methyl-L-histidine. S-Adenosyl-L-methionine + Carnosine <=> S-Adenosyl-L-homocysteine + beta-Alanyl-N(pi)-methyl-L-histidine (R02144, EC 2.1.1.22). Catalysed by carnosine N-methyltransferase: 1269989.
beta-Alanine <=> Carnosine. Carnosine + H2O <=> beta-Alanine + L-Histidine (R01166, EC 3.4.13.18). Catalysed by cytosolic nonspecific dipeptidase: Cndp2 (1269609).
3-Oxopropanoate <=> beta-Alanine. beta-Alanine + 2-Oxoglutarate <=> 3-Oxopropanoate + L-Glutamate (R00908, EC 2.6.1.19). Catalysed by 4-aminobutyrate aminotransferase / (S)-3-amino-2-methylpropionate transaminase: Gabat.
Methylmalonate <=> (R)-Methylmalonyl-CoA. Methylmalonate + CoA + ATP <=> (R)-Methylmalonyl-CoA + AMP + Diphosphate (R03383, EC 6.2.1.-). Catalysed by malonyl-CoA/methylmalonyl-CoA synthetase: Acsf3 (1280581).
Propanoyl-CoA <=> 2-Methylacetoacetyl-CoA. Propanoyl-CoA + Acetyl-CoA <=> CoA + 2-Methylacetoacetyl-CoA (R00927, EC 2.3.1.16). Catalysed by acetyl-CoA acyltransferase 2: yip2; acetyl-CoA acyltransferase: Mtpbeta.
Propanoyl-CoA <=> Enzyme N6-(S-propyldihydrolipoyl)lysine. Propanoyl-CoA + Enzyme N6-(dihydrolipoyl)lysine <=> CoA + Enzyme N6-(S-propyldihydrolipoyl)lysine (R10998, EC 2.3.1.168). Catalysed by 2-oxoisovalerate dehydrogenase E2 component (dihydrolipoyl transacylase): Dbct.
L-Glutamate <=> L-Glutamine. L-Glutamine + H2O <=> L-Glutamate + Ammonia (R00256, EC 3.5.1.2, 6.3.5.5). Catalysed by glutaminase: GLS (1275039); carbamoyl-phosphate synthase / aspartate carbamoyltransferase / dihydroorotase: rudimentary.
2-Oxoglutaramate <=> 2-Oxoglutarate. 2-Oxoglutaramate + H2O <=> 2-Oxoglutarate + Ammonia (R00269, EC 3.5.1.3). Catalysed by omega-amidase: 11175773, 1274168, 1274176.
2-Oxoglutarate <=> L-Glutamate. 2 L-Glutamate + NAD+ <=> L-Glutamine + 2-Oxoglutarate + NADH + H+ (R00093, EC 1.4.1.14). Catalysed by glutamate synthase (NADH): 1276969.
L-Glutamate <=> (S)-1-Pyrroline-5-carboxylate. (S)-1-Pyrroline-5-carboxylate + NAD+ + 2 H2O <=> L-Glutamate + NADH + H+ (R00707, EC 1.2.1.88). Catalysed by 1-pyrroline-5-carboxylate dehydrogenase: P5CDh1.
2-Oxoglutarate <=> L-Glutamate. L-Glutamate + NAD+ + H2O <=> 2-Oxoglutarate + Ammonia + NADH + H+ (R00243, EC 1.4.1.3). Catalysed by glutamate dehydrogenase (NAD(P)+): Gdh, bb8.
Glycine + 2-Oxoglutarate <=> Glyoxylate + L-Glutamate. Glycine + H2O + Oxygen <=> Glyoxylate + Ammonia + Hydrogen peroxide (R00366, EC 1.4.3.3). Catalysed by D-amino-acid oxidase: Daao2 (1282047), 1282066.
Glyoxylate <=> Glycolate. Glycolate + NADP+ <=> Glyoxylate + NADPH + H+ (R00465, EC 1.1.1.79). Catalysed by glyoxylate/hydroxypyruvate reductase: 11175719, 1278984, 1278985, 1278986.
(4R)-4-Hydroxy-2-oxoglutarate <=> L-erythro-4-Hydroxyglutamate. L-erythro-4-Hydroxyglutamate + 2-Oxoglutarate <=> (4R)-4-Hydroxy-2-oxoglutarate + L-Glutamate (R05052, EC 2.6.1.1). Catalysed by aspartate aminotransferase, cytoplasmic: Got1; aspartate aminotransferase, mitochondrial: Got2.
L-erythro-4-Hydroxyglutamate <=> L-1-Pyrroline-3-hydroxy-5-carboxylate. L-1-Pyrroline-3-hydroxy-5-carboxylate + NAD+ + 2 H2O <=> L-erythro-4-Hydroxyglutamate + NADH + H+ (R04444, EC 1.2.1.88). Catalysed by 1-pyrroline-5-carboxylate dehydrogenase: P5CDh1.
L-erythro-4-Hydroxyglutamate <=> L-1-Pyrroline-3-hydroxy-5-carboxylate. L-1-Pyrroline-3-hydroxy-5-carboxylate + NADP+ + 2 H2O <=> L-erythro-4-Hydroxyglutamate + NADPH + H+ (R04445, EC 1.2.1.88). Catalysed by 1-pyrroline-5-carboxylate dehydrogenase: P5CDh1.
L-erythro-4-Hydroxyglutamate <=> L-4-Hydroxyglutamate semialdehyde. L-erythro-4-Hydroxyglutamate + NADH + H+ <=> L-4-Hydroxyglutamate semialdehyde + NAD+ + H2O (R05051, EC 1.2.1.88). Catalysed by 1-pyrroline-5-carboxylate dehydrogenase: P5CDh1.
L-Serine + Glyoxylate <=> Glycine + Hydroxypyruvate. L-Serine + Pyruvate <=> Hydroxypyruvate + L-Alanine (R00585, EC 2.6.1.51). Catalysed by alanine-glyoxylate transaminase / serine-glyoxylate transaminase / serine-pyruvate transaminase: Agxt, 1272658.
